CfelisWinnie (maureencarey/paradigm): Reactions with no subsystem (part 2 of 2)
Organism: an organism or community that the file does not name
170 reactions and 50 genes.

- Oxidized ferredoxin + Monogalactosyldiacylglycerol (1-(9Z)-octadecenoyl,2-(7Z,10Z)-hexadecadienoyl, 18:1(9Z)/16:2(7Z,10Z)) + 4 NADPH + O2 → Reduced ferredoxin + 2 H2O + Monogalactosyldiacylglycerol (1-(9Z,12Z)-octadecadienoyl,2-(7Z,10Z)-hexadecadienoyl, 18:2(9Z,12Z)/16:2(7Z,10Z)) + 4 NADP+ in the cytosol. Omega-6 desaturase (18:2(9Z,12Z)/16:2(7Z,10Z)) (MGDG), encoded by CF002567.mRNA-p1.
- Oxidized ferredoxin + Monogalactosyldiacylglycerol (1-(9Z,12Z)-octadecadienoyl,2-(7Z,10Z)-hexadecadienoyl, 18:2(9Z,12Z)/16:2(7Z,10Z)) + 4 NADPH + O2 → Reduced ferredoxin + 2 H2O + Monogalactosyldiacylglycerol (1-(9Z,12Z)-octadecadienoyl,2-(7Z,10Z,13Z)-hexadecatrienoyl, 18:2(9Z,12Z)/16:3(7Z,10Z,13Z)) + 4 NADP+ in the cytosol. Omega-3 desaturase (18:2(9Z,12Z)/16:3(7Z,10Z,13Z)) (MGDG), encoded by CF002567.mRNA-p1.
- Oxidized ferredoxin + Monogalactosyldiacylglycerol (1-(9Z,12Z)-octadecadienoyl,2-(7Z,10Z,13Z)-hexadecatrienoyl, 18:2(9Z,12Z)/16:3(7Z,10Z,13Z)) + 4 NADPH + O2 → Reduced ferredoxin + 2 H2O + Monogalactosyldiacylglycerol (1-(9Z,12Z)-octadecadienoyl,2-(4Z,7Z,10Z,13Z)-hexadecatetraenoyl, 18:2(9Z,12Z)/16:4(4Z,7Z,10Z,13Z)) + 4 NADP+ in the cytosol. Monogalatcosyldiacylglycerol 16-carbon delta4-desaturase (18:2(9Z,12Z)/16:4(4Z,7Z,10Z,13Z)), encoded by CF002567.mRNA-p1.
- Oxidized ferredoxin + Monogalactosyldiacylglycerol (1-(9Z,12Z)-octadecadienoyl,2-(7Z,10Z,13Z)-hexadecatrienoyl, 18:2(9Z,12Z)/16:3(7Z,10Z,13Z)) + 4 NADPH + O2 → Reduced ferredoxin + 2 H2O + Monogalactosyldiacylglycerol (1-(9Z,12Z,15Z)-octadecatrienoyl,2-(7Z,10Z,13Z)-hexadecatrienoyl, 18:3(9Z,12Z,15Z)/16:3(7Z,10Z,13Z)) + 4 NADP+ in the cytosol. Omega-3 desaturase (18:3(9Z,12Z,15Z)/16:3(7Z,10Z,13Z)) (MGDG), encoded by CF002567.mRNA-p1.
- Oxidized ferredoxin + Monogalactosyldiacylglycerol (1-(9Z,12Z)-octadecadienoyl,2-(7Z,10Z)-hexadecadienoyl, 18:2(9Z,12Z)/16:2(7Z,10Z)) + 4 NADPH + O2 → Reduced ferredoxin + 2 H2O + Monogalactosyldiacylglycerol (1-(9Z,12Z,15Z)-octadecatrienoyl,2-(7Z,10Z)-hexadecadienoyl, 18:3(9Z,12Z,15Z)/16:2(7Z,10Z)) + 4 NADP+ in the cytosol. Omega-3 desaturase (18:3(9Z,12Z,15Z)/16:2(7Z,10Z)) (MGDG), encoded by CF002567.mRNA-p1.
- Oxidized ferredoxin + Monogalactosyldiacylglycerol (1-(9Z,12Z,15Z)-octadecatrienoyl,2-(7Z,10Z)-hexadecadienoyl, 18:3(9Z,12Z,15Z)/16:2(7Z,10Z)) + 4 NADPH + O2 → Reduced ferredoxin + 2 H2O + Monogalactosyldiacylglycerol (1-(9Z,12Z,15Z)-octadecatrienoyl,2-(4Z,7Z,10Z)-hexadecatrienoyl, 18:3(9Z,12Z,15Z)/16:3(4Z,7Z,10Z)) + 4 NADP+ in the cytosol. Monogalatcosyldiacylglycerol 16-carbon delta4-desaturase (18:3(9Z,12Z,15Z)/16:3(4Z,7Z,10Z)), encoded by CF002567.mRNA-p1.
- Oxidized ferredoxin + Monogalactosyldiacylglycerol (1-(9Z,12Z,15Z)-octadecatrienoyl,2-(4Z,7Z,10Z)-hexadecatrienoyl, 18:3(9Z,12Z,15Z)/16:3(4Z,7Z,10Z)) + 4 NADPH + O2 → Reduced ferredoxin + 2 H2O + Monogalactosyldiacylglycerol (1-(9Z,12Z,15Z)-octadecatrienoyl,2-(4Z,7Z,10Z,13Z)-hexadecatetraenoyl, 18:3(9Z,12Z,15Z)/16:4(4Z,7Z,10Z,13Z)) + 4 NADP+ in the cytosol. Monogalatcosyldiacylglycerol 16-carbon delta4-desaturase (18:3(9Z,12Z,15Z)/16:4(4Z,7Z,10Z,13Z)), encoded by CF002567.mRNA-p1.
- Oxidized ferredoxin + Monogalactosyldiacylglycerol (1-(9Z,12Z,15Z)-octadecatrienoyl,2-(7Z,10Z)-hexadecadienoyl, 18:3(9Z,12Z,15Z)/16:2(7Z,10Z)) + 4 NADPH + O2 → Reduced ferredoxin + 2 H2O + Monogalactosyldiacylglycerol (1-(9Z,12Z,15Z)-octadecatrienoyl,2-(7Z,10Z,13Z)-hexadecatrienoyl, 18:3(9Z,12Z,15Z)/16:3(7Z,10Z,13Z)) + 4 NADP+ in the cytosol. Omega-3 desaturase (18:3(9Z,12Z,15Z)/16:3(7Z,10Z,13Z)) (MGDG), encoded by CF002567.mRNA-p1.
- Oxidized ferredoxin + Monogalactosyldiacylglycerol (1-(9Z)-octadecenoyl,2-(7Z,10Z)-hexadecadienoyl, 18:1(9Z)/16:2(7Z,10Z)) + 4 NADPH + O2 → Reduced ferredoxin + 2 H2O + Monogalactosyldiacylglycerol (1-(9Z)-octadecenoyl,2-(7Z,10Z,13Z)-hexadecatrienoyl, 18:1(9Z)/16:3(7Z,10Z,13Z)) + 4 NADP+ in the cytosol. Omega-3 desaturase (18:1(9Z)/16:3(7Z,10Z,13Z)) (MGDG), encoded by CF002567.mRNA-p1.
- Oxidized ferredoxin + Monogalactosyldiacylglycerol (1-(9Z)-octadecenoyl,2-(7Z,10Z,13Z)-hexadecatrienoyl, 18:1(9Z)/16:3(7Z,10Z,13Z)) + 4 NADPH + O2 → Reduced ferredoxin + 2 H2O + Monogalactosyldiacylglycerol (1-(9Z)-octadecenoyl,2-(4Z,7Z,10Z,13Z)-hexadecatetraenoyl, 18:1(9Z)/16:4(4Z,7Z,10Z,13Z)) + 4 NADP+ in the cytosol. Monogalatcosyldiacylglycerol 16-carbon delta4-desaturase (18:1(9Z)/16:4(4Z,7Z,10Z,13Z)), encoded by CF002567.mRNA-p1.
- Oxidized ferredoxin + Monogalactosyldiacylglycerol (1-(9Z)-octadecenoyl,2-(4Z,7Z,10Z,13Z)-hexadecatetraenoyl, 18:1(9Z)/16:4(4Z,7Z,10Z,13Z)) + 4 NADPH + O2 → Reduced ferredoxin + 2 H2O + Monogalactosyldiacylglycerol (1-(9Z,12Z)-octadecadienoyl,2-(4Z,7Z,10Z,13Z)-hexadecatetraenoyl, 18:2(9Z,12Z)/16:4(4Z,7Z,10Z,13Z)) + 4 NADP+ in the cytosol. Omega-6 desaturase (18:2(9Z,12Z)/16:4(4Z,7Z,10Z,13Z)), encoded by CF002567.mRNA-p1.
- Oxidized ferredoxin + Monogalactosyldiacylglycerol (1-(9Z)-octadecenoyl,2-(7Z,10Z,13Z)-hexadecatrienoyl, 18:1(9Z)/16:3(7Z,10Z,13Z)) + 4 NADPH + O2 → Reduced ferredoxin + 2 H2O + Monogalactosyldiacylglycerol (1-(9Z,12Z)-octadecadienoyl,2-(7Z,10Z,13Z)-hexadecatrienoyl, 18:2(9Z,12Z)/16:3(7Z,10Z,13Z)) + 4 NADP+ in the cytosol. Omega-6 desaturase (18:2(9Z,12Z)/16:3(7Z,10Z,13Z)) (MGDG), encoded by CF002567.mRNA-p1.
- Digalactosyldiacylglycerol (1-(9Z)-octadecenoyl,2-(7Z,10Z)-hexadecadienoyl, 18:1(9Z)/16:2(7Z,10Z)) + Oxidized ferredoxin + 4 NADPH + O2 → Digalactosyldiacylglycerol (1-(9Z)-octadecenoyl,2-(7Z,10Z,13Z)-hexadecatrienoyl, 18:1(9Z)/16:3(7Z,10Z,13Z)) + Reduced ferredoxin + 2 H2O + 4 NADP+ in the cytosol. Omega-3 desaturase (18:1(9Z)/16:3(7Z,10Z,13Z)) (DGDG), encoded by CF002567.mRNA-p1.
- Digalactosyldiacylglycerol (1-(9Z)-octadecenoyl,2-(7Z,10Z,13Z)-hexadecatrienoyl, 18:1(9Z)/16:3(7Z,10Z,13Z)) + Oxidized ferredoxin + 4 NADPH + O2 → Digalactosyldiacylglycerol (1-(9Z,12Z)-octadecadienoyl,2-(7Z,10Z,13Z)-hexadecatrienoyl, 18:2(9Z,12Z)/16:3(7Z,10Z,13Z)) + Reduced ferredoxin + 2 H2O + 4 NADP+ in the cytosol. Omega-6 desaturase (18:2(9Z,12Z)/16:3(7Z,10Z,13Z)) (DGDG), encoded by CF002567.mRNA-p1.
- Digalactosyldiacylglycerol (1-(9Z)-octadecenoyl,2-hexadecanoyl, 18:1(9Z)/16:0) + Oxidized ferredoxin + 4 NADPH + O2 → Digalactosyldiacylglycerol (1-(9Z,12Z)-octadecadienoyl,2-hexadecanoyl, 18:2(9Z,12Z)/16:0) + Reduced ferredoxin + 2 H2O + 4 NADP+ in the cytosol. Omega-6 desaturase (18:2(9Z,12Z)/16:0) (DGDG), encoded by CF002567.mRNA-p1.
- Digalactosyldiacylglycerol (1-(9Z,12Z)-octadecadienoyl,2-hexadecanoyl, 18:2(9Z,12Z)/16:0) + Oxidized ferredoxin + 4 NADPH + O2 → Digalactosyldiacylglycerol (1-(9Z,12Z)-octadecadienoyl,2-(7Z)-hexadecenoyl, 18:2(9Z,12Z)/16:1(7Z)) + Reduced ferredoxin + 2 H2O + 4 NADP+ in the cytosol. Digalatcosyldiacylglycerol palmitate delta7-desaturase (18:2(9Z,12Z)/16:1(7Z)), encoded by CF002567.mRNA-p1.
- Digalactosyldiacylglycerol (1-(9Z,12Z)-octadecadienoyl,2-hexadecanoyl, 18:2(9Z,12Z)/16:0) + Oxidized ferredoxin + 4 NADPH + O2 → Digalactosyldiacylglycerol (1-(9Z,12Z,15Z)-octadecatrienoyl,2-hexadecanoyl, 18:3(9Z,12Z,15Z)/16:0) + Reduced ferredoxin + 2 H2O + 4 NADP+ in the cytosol. Omega-3 desaturase (18:3(9Z,12Z,15Z)/16:0) (DGDG), encoded by CF002567.mRNA-p1.
- Oxidized ferredoxin + Monogalactosyldiacylglycerol (1-(9Z,12Z)-octadecadienoyl,2-hexadecanoyl, 18:2(9Z,12Z)/16:0) + 4 NADPH + O2 → Reduced ferredoxin + 2 H2O + Monogalactosyldiacylglycerol (1-(9Z,12Z,15Z)-octadecatrienoyl,2-hexadecanoyl, 18:3(9Z,12Z,15Z)/16:0) + 4 NADP+ in the cytosol. Omega-3 desaturase (18:3(9Z,12Z,15Z)/16:0) (MGDG), encoded by CF002567.mRNA-p1.
- Oxidized ferredoxin + Monogalactosyldiacylglycerol (1-(9Z,12Z)-octadecadienoyl,2-(4Z,7Z,10Z)-hexadecatrienoyl, 18:2(9Z,12Z)/16:3(4Z,7Z,10Z)) + 4 NADPH + O2 → Reduced ferredoxin + 2 H2O + Monogalactosyldiacylglycerol (1-(9Z,12Z,15Z)-octadecatrienoyl,2-(4Z,7Z,10Z)-hexadecatrienoyl, 18:3(9Z,12Z,15Z)/16:3(4Z,7Z,10Z)) + 4 NADP+ in the cytosol. Omega-3 desaturase (18:3(9Z,12Z,15Z)/16:3(4Z,7Z,10Z)) (MGDG), encoded by CF002567.mRNA-p1.
- Oxidized ferredoxin + Monogalactosyldiacylglycerol (1-(9Z,12Z)-octadecadienoyl,2-(7Z)-hexadecenoyl, 18:2(9Z,12Z)/16:1(7Z)) + 4 NADPH + O2 → Reduced ferredoxin + 2 H2O + Monogalactosyldiacylglycerol (1-(9Z,12Z)-octadecadienoyl,2-(7Z,10Z)-hexadecadienoyl, 18:2(9Z,12Z)/16:2(7Z,10Z)) + 4 NADP+ in the cytosol. Omega-6 desaturase (18:2(9Z,12Z)/16:2(7Z,10Z)) (MGDG), encoded by CF002567.mRNA-p1.
- Oxidized ferredoxin + 4 NADPH + O2 + Phosphatidylglycerol (1-(11Z)-octadecenoyl,2-hexadecanoyl, 18:1(11Z)/16:0) → Reduced ferredoxin + 2 H2O + 4 NADP+ + Phosphatidylglycerol (1-(11Z)-octadecenoyl,2-(3E)-hexadecenoyl, 18:1(11Z)/16:1(3E)) in the cytosol. Phosphatidylglycerol palmitate-delta3t-desaturase (18:1(11Z)/16:1(3E)), encoded by CF002567.mRNA-p1.
- Oxidized ferredoxin + 4 NADPH + O2 + Phosphatidylglycerol (1-(9Z,12Z,15Z)-octadecatrienoyl,2-hexadecanoyl, 18:3(9Z,12Z,15Z)/16:0) → Reduced ferredoxin + 2 H2O + 4 NADP+ + Phosphatidylglycerol (1-(9Z,12Z,15Z)-octadecatrienoyl,2-(3E)-hexadecenoyl, 18:3(9Z,12Z,15Z)/16:1(3E)) in the cytosol. Phosphatidylglycerol palmitate-delta3t-desaturase (18:3(9Z,12Z,15Z)/16:1(3E)), encoded by CF002567.mRNA-p1.
- Digalactosyldiacylglycerol (1-(9Z)-octadecenoyl,2-(7Z,10Z)-hexadecadienoyl, 18:1(9Z)/16:2(7Z,10Z)) + Oxidized ferredoxin + 4 NADPH + O2 → Digalactosyldiacylglycerol (1-(9Z,12Z)-octadecadienoyl,2-(7Z,10Z)-hexadecadienoyl, 18:2(9Z,12Z)/16:2(7Z,10Z)) + Reduced ferredoxin + 2 H2O + 4 NADP+ in the cytosol. Omega-6 desaturase (18:2(9Z,12Z)/16:2(7Z,10Z)) (DGDG), encoded by CF002567.mRNA-p1.
- Digalactosyldiacylglycerol (1-(9Z,12Z)-octadecadienoyl,2-(7Z,10Z)-hexadecadienoyl, 18:2(9Z,12Z)/16:2(7Z,10Z)) + Oxidized ferredoxin + 4 NADPH + O2 → Digalactosyldiacylglycerol (1-(9Z,12Z,15Z)-octadecatrienoyl,2-(7Z,10Z)-hexadecadienoyl, 18:3(9Z,12Z,15Z)/16:2(7Z,10Z)) + Reduced ferredoxin + 2 H2O + 4 NADP+ in the cytosol. Omega-3 desaturase (18:3(9Z,12Z,15Z)/16:2(7Z,10Z)) (DGDG), encoded by CF002567.mRNA-p1.
- Digalactosyldiacylglycerol (1-(9Z,12Z,15Z)-octadecatrienoyl,2-(7Z,10Z)-hexadecadienoyl, 18:3(9Z,12Z,15Z)/16:2(7Z,10Z)) + Oxidized ferredoxin + 4 NADPH + O2 → Digalactosyldiacylglycerol (1-(9Z,12Z,15Z)-octadecatrienoyl,2-(7Z,10Z,13Z)-hexadecatrienoyl, 18:3(9Z,12Z,15Z)/16:3(7Z,10Z,13Z)) + Reduced ferredoxin + 2 H2O + 4 NADP+ in the cytosol. Omega-3 desaturase (18:3(9Z,12Z,15Z)/16:3(7Z,10Z,13Z)) (DGDG), encoded by CF002567.mRNA-p1.
- Digalactosyldiacylglycerol (1-(9Z,12Z,15Z)-octadecatrienoyl,2-(7Z,10Z)-hexadecadienoyl, 18:3(9Z,12Z,15Z)/16:2(7Z,10Z)) + Oxidized ferredoxin + 4 NADPH + O2 → Digalactosyldiacylglycerol (1-(9Z,12Z,15Z)-octadecatrienoyl,2-(4Z,7Z,10Z)-hexadecatrienoyl, 18:3(9Z,12Z,15Z)/16:3(4Z,7Z,10Z)) + Reduced ferredoxin + 2 H2O + 4 NADP+ in the cytosol. Digalatcosyldiacylglycerol 16-carbon delta4-desaturase (18:3(9Z,12Z,15Z)/16:3(4Z,7Z,10Z)), encoded by CF002567.mRNA-p1.
- Oxidized ferredoxin + 4 NADPH + O2 + Palmitoyl-ACP (n-C16:0ACP) → Reduced ferredoxin + 2 H2O + Cis-hexadec-9-enoyl-[acyl-carrier protein] (n-C16:1) + 4 NADP+ in the cytosol. Acyl-[acyl-carrier-protein] delta9-desaturase ((9Z)-n-C16:1), encoded by CF002567.mRNA-p1.
- Digalactosyldiacylglycerol (1-(9Z)-octadecenoyl,2-(9Z)-hexadecenoyl, 18:1(9Z)/16:1(9Z)) + Oxidized ferredoxin + 4 NADPH + O2 → Digalactosyldiacylglycerol (1-(9Z,12Z)-octadecadienoyl,2-(9Z)-hexadecenoyl, 18:2(9Z,12Z)/16:1(9Z)) + Reduced ferredoxin + 2 H2O + 4 NADP+ in the cytosol. Omega-6 desaturase (18:2(9Z,12Z)/16:1(9Z)) (DGDG), encoded by CF002567.mRNA-p1.
- Digalactosyldiacylglycerol (1-(9Z)-octadecenoyl,2-(4Z,7Z,10Z)-hexadecatrienoyl, 18:1(9Z)/16:3(4Z,7Z,10Z)) + Oxidized ferredoxin + 4 NADPH + O2 → Digalactosyldiacylglycerol (1-(9Z,12Z)-octadecadienoyl,2-(4Z,7Z,10Z)-hexadecatrienoyl, 18:2(9Z,12Z)/16:3(4Z,7Z,10Z)) + Reduced ferredoxin + 2 H2O + 4 NADP+ in the cytosol. Omega-6 desaturase (18:2(9Z,12Z)/16:3(4Z,7Z,10Z)), encoded by CF002567.mRNA-p1.
- Oxidized ferredoxin + Monogalactosyldiacylglycerol (1-(9Z)-octadecenoyl,2-hexadecanoyl, 18:1(9Z)/16:0) + 4 NADPH + O2 → Reduced ferredoxin + 2 H2O + Monogalactosyldiacylglycerol (1-(9Z)-octadecenoyl,2-(7Z)-hexadecenoyl, 18:1(9Z)/16:1(7Z)) + 4 NADP+ in the cytosol. Monogalatcosyldiacylglycerol palmitate delta7-desaturase (18:1(9Z)/16:1(7Z)), encoded by CF002567.mRNA-p1.
- Oxidized ferredoxin + Monogalactosyldiacylglycerol (1-(9Z)-octadecenoyl,2-(7Z)-hexadecenoyl, 18:1(9Z)/16:1(7Z)) + 4 NADPH + O2 → Reduced ferredoxin + 2 H2O + Monogalactosyldiacylglycerol (1-(9Z,12Z)-octadecadienoyl,2-(7Z)-hexadecenoyl, 18:2(9Z,12Z)/16:1(7Z)) + 4 NADP+ in the cytosol. Omega-6 desaturase (18:2(9Z,12Z)/16:1(7Z)) (MGDG), encoded by CF002567.mRNA-p1.
- Oxidized ferredoxin + Monogalactosyldiacylglycerol (1-(9Z,12Z)-octadecadienoyl,2-hexadecanoyl, 18:2(9Z,12Z)/16:0) + 4 NADPH + O2 → Reduced ferredoxin + 2 H2O + Monogalactosyldiacylglycerol (1-(9Z,12Z)-octadecadienoyl,2-(7Z)-hexadecenoyl, 18:2(9Z,12Z)/16:1(7Z)) + 4 NADP+ in the cytosol. Monogalatcosyldiacylglycerol palmitate delta7-desaturase (18:2(9Z,12Z)/16:1(7Z)), encoded by CF002567.mRNA-p1.
- Oxidized ferredoxin + Monogalactosyldiacylglycerol (1-(9Z)-octadecenoyl,2-(9Z)-hexadecenoyl, 18:1(9Z)/16:1(9Z)) + 4 NADPH + O2 → Reduced ferredoxin + 2 H2O + Monogalactosyldiacylglycerol (1-(9Z,12Z)-octadecadienoyl,2-(9Z)-hexadecenoyl, 18:2(9Z,12Z)/16:1(9Z)) + 4 NADP+ in the cytosol. Omega-6 desaturase (18:2(9Z,12Z)/16:1(9Z)) (MGDG), encoded by CF002567.mRNA-p1.
- Oxidized ferredoxin + 4 NADPH + O2 + Sulfoquinovosyldiacylglycerol (1-(9Z,12Z)-octadecadienoyl,2-hexadecanoyl, 18:2(9Z,12Z)/16:0) → Reduced ferredoxin + 2 H2O + 4 NADP+ + Sulfoquinovosyldiacylglycerol (1-(9Z,12Z,15Z)-octadecatrienoyl,2-hexadecanoyl, 18:3(9Z,12Z,15Z)/16:0) in the cytosol. Omega-3 desaturase (18:3(9Z,12Z,15Z)/16:0) (SQDG), encoded by CF002567.mRNA-p1.
- Oxidized ferredoxin + 4 NADPH + O2 + Sulfoquinovosyldiacylglycerol (1-(9Z)-octadecenoyl,2-hexadecanoyl, 18:1(9Z)/16:0) → Reduced ferredoxin + 2 H2O + 4 NADP+ + Sulfoquinovosyldiacylglycerol (1-(9Z,12Z)-octadecadienoyl,2-hexadecanoyl, 18:2(9Z,12Z)/16:0) in the cytosol. Omega-6 desaturase (18:2(9Z,12Z)/16:0) (SQDG), encoded by CF002567.mRNA-p1.
- Oxidized ferredoxin + 4 NADPH + O2 + Phosphatidylglycerol (1-(9Z)-octadecenoyl,2-hexadecanoyl, 18:1(9Z)/16:0) → Reduced ferredoxin + 2 H2O + 4 NADP+ + Phosphatidylglycerol (1-(9Z)-octadecenoyl,2-(3E)-hexadecenoyl, 18:1(9Z)/16:1(3E)) in the cytosol. Phosphatidylglycerol palmitate-delta3t-desaturase (18:1(9Z)/16:1(3E)), encoded by CF002567.mRNA-p1.
- Oxidized ferredoxin + 4 NADPH + O2 + Phosphatidylglycerol (1-(9Z,12Z)-octadecadienoyl,2-hexadecanoyl, 18:2(9Z,12Z)/16:0) → Reduced ferredoxin + 2 H2O + 4 NADP+ + Phosphatidylglycerol (1-(9Z,12Z)-octadecadienoyl,2-(3E)-hexadecenoyl, 18:2(9Z,12Z)/16:1(3E)) in the cytosol. Phosphatidylglycerol palmitate-delta3t-desaturase (18:2(9Z,12Z)/16:1(3E)), encoded by CF002567.mRNA-p1.
- Oxidized ferredoxin + 4 NADPH + O2 + Phosphatidylglycerol (1-(9Z,12Z)-octadecadienoyl,2-hexadecanoyl, 18:2(9Z,12Z)/16:0) → Reduced ferredoxin + 2 H2O + 4 NADP+ + Phosphatidylglycerol (1-(9Z,12Z,15Z)-octadecatrienoyl,2-hexadecanoyl, 18:3(9Z,12Z,15Z)/16:0) in the cytosol. Omega-3 desaturase (18:3(9Z,12Z,15Z)/16:0) (PG), encoded by CF002567.mRNA-p1.
- Oxidized ferredoxin + 4 NADPH + O2 + Phosphatidylglycerol (1-(9Z)-octadecenoyl,2-hexadecanoyl, 18:1(9Z)/16:0) → Reduced ferredoxin + 2 H2O + 4 NADP+ + Phosphatidylglycerol (1-(9Z,12Z)-octadecadienoyl,2-hexadecanoyl, 18:2(9Z,12Z)/16:0) in the cytosol. Omega-6 desaturase (18:2(9Z,12Z)/16:0) (PG), encoded by CF002567.mRNA-p1.
- Oxidized ferredoxin + Glycolate → Reduced ferredoxin + Glyoxylate in the cytosol. Glycolate dehydrogenase, encoded by CF004233.mRNA-p1.
- Digalactosyldiacylglycerol (1-(9Z)-octadecenoyl,2-(7Z,10Z)-hexadecadienoyl, 18:1(9Z)/16:2(7Z,10Z)) + Oxidized ferredoxin + 4 NADPH + O2 → Digalactosyldiacylglycerol (1-(9Z)-octadecenoyl,2-(4Z,7Z,10Z)-hexadecatrienoyl, 18:1(9Z)/16:3(4Z,7Z,10Z)) + Reduced ferredoxin + 2 H2O + 4 NADP+ in the cytosol. Digalatcosyldiacylglycerol 16-carbon delta4-desaturase (18:1(9Z)/16:3(4Z,7Z,10Z)), encoded by CF002567.mRNA-p1.
- CoA + 2 Oxidized ferredoxin + 3 H+ + Pyruvate → Acetyl-CoA + CO2 + 2 Reduced ferredoxin in the cytosol. Pyruvate synthase, encoded by CF002567.mRNA-p1.
- Oxidized ferredoxin + Monogalactosyldiacylglycerol (1-(9Z)-octadecenoyl,2-hexadecanoyl, 18:1(9Z)/16:0) + 4 NADPH + O2 → Reduced ferredoxin + 2 H2O + Monogalactosyldiacylglycerol (1-(9Z,12Z)-octadecadienoyl,2-hexadecanoyl, 18:2(9Z,12Z)/16:0) + 4 NADP+ in the cytosol. Omega-6 desaturase (18:2(9Z,12Z)/16:0) (MGDG), encoded by CF002567.mRNA-p1.
- Digalactosyldiacylglycerol (1-(9Z)-octadecenoyl,2-(7Z)-hexadecenoyl, 18:1(9Z)/16:1(7Z)) + Oxidized ferredoxin + 4 NADPH + O2 → Digalactosyldiacylglycerol (1-(9Z)-octadecenoyl,2-(7Z,10Z)-hexadecadienoyl, 18:1(9Z)/16:2(7Z,10Z)) + Reduced ferredoxin + 2 H2O + 4 NADP+ in the cytosol. Omega-6 desaturase (18:1(9Z)/16:2(7Z,10Z)) (DGDG), encoded by CF002567.mRNA-p1.
- L-Glutamate + Phenylpyruvate → 2-Oxoglutarate + L-Phenylalanine in the cytosol. L-Phenylalanine:2-oxoglutarate aminotransferase, chloroplast, encoded by CF003463.mRNA-p1.
- 3-Sulfino-L-alanine + 2-Oxoglutarate → 3-Sulfinopyruvate + L-Glutamate in the cytosol. Aspartate aminotransferase, glutamate forming, encoded by CF003463.mRNA-p1.
- L-Glutamate + Mercaptopyruvate → 2-Oxoglutarate + L-Cysteine in the cytosol. Aspartate aminotransferase, cysteine forming, encoded by CF003463.mRNA-p1.
- 3-Sulfino-L-alanine + 2-Oxoglutarate → 3-Sulfinopyruvate + L-Glutamate in the cytosol. Aspartate aminotransferase, glutamate forming, mitochondria, encoded by CF003463.mRNA-p1.
- L-Glutamate + Mercaptopyruvate → 2-Oxoglutarate + L-Cysteine in the cytosol. Aspartate aminotransferase, cysteine forming, mitochondria, encoded by CF003463.mRNA-p1.
- 0.1364 L-Alanine + 0.1349 L-Arginine + 0.6245 L-Asparagine + 0.2994 L-Aspartate + 60.01 ATP + 0.0674 L-Cysteine + 0.1353 L-Glutamine + 0.3505 L-Glutamate + 0.1827 Glycine + 0.1063 L-Histidine + 0.3566 L-Isoleucine + 0.3405 L-Leucine + 0.5124 L-Lysine + 0.1019 L-Methionine + 0.1823 L-Phenylalanine + 0.1085 L-Proline + 0.3055 L-Serine + 0.2045 L-Threonine + 0.02095 L-Tryptophan + 0.1379 L-Tyrosine + 0.203 L-Valine → 59.81 ADP + biomass + 59.81 H+ + 59.806 Phosphate in the cytosol. generic_biomass, no gene assigned.
- 1-octadecanoyl-sn-glycerol 3-phosphate + Cis-octadec-9-enoyl-[acyl-carrier protein] ((9Z)-n-C18:1) → Acyl carrier protein + 1-octadecanoyl,2-(9Z)-octadecenoyl-sn-glycerol 3-phosphate in the cytosol. 1-octadecanoyl-sn-glycerol 3-phosphate O-acyltransferase ((9Z)-C18:1) (ACP substrate), encoded by CF001385.mRNA-p1.
- Acyl carrier protein + ATP + Tetradecanoate (n-C14:0) → AMP + H+ + Myristoyl-ACP (n-C14:0ACP) + Diphosphate in the cytosol. Long-chain-fatty-acid-[acyl-carrier-protein] ligase (14:0), encoded by CF003219.mRNA-p1.
- Acyl carrier protein + ATP + Hexadecanoate (n-C16:0) → AMP + H+ + Palmitoyl-ACP (n-C16:0ACP) + Diphosphate in the cytosol. Long-chain-fatty-acid-[acyl-carrier-protein] ligase (16:0), encoded by CF003219.mRNA-p1.
- 1-octadec-11-enoyl-sn-glycerol 3-phosphate + Palmitoyl-ACP (n-C16:0ACP) → Acyl carrier protein + 1-(11Z)-octadecenoyl,2-hexadecanoyl-sn-glycerol 3-phosphate in the cytosol. 1-octadec-11-enoyl-sn-glycerol 3-phosphate O-acyltransferase (n-C16:0) (ACP substrate), encoded by CF001385.mRNA-p1.
- Acyl carrier protein + ATP + Hexadecenoate (n-C16:1) → AMP + H+ + Cis-hexadec-9-enoyl-[acyl-carrier protein] (n-C16:1) + Diphosphate in the cytosol. Long-chain-fatty-acid-[acyl-carrier-protein] ligase (16:1(9Z)), encoded by CF003219.mRNA-p1.
- 1-octadec-9-enoyl-sn-glycerol 3-phosphate + Cis-octadec-9-enoyl-[acyl-carrier protein] ((9Z)-n-C18:1) → Acyl carrier protein + 1,2-di-(9Z)-octadecenoyl-sn-glycerol 3-phosphate in the cytosol. 1-octadec-9-enoyl-sn-glycerol 3-phosphateO-acyltransferase ((9Z)-C18:1) (ACP substrate), encoded by CF001385.mRNA-p1.
- 4 Ferrocytochrome c C42H53FeN8O6S2 + 6 H+ + O2 → 4 Ferricytochrome c + 2 H2O in the cytosol. Cytochrome c oxidase  mitochondrial, encoded by (CF001412.mRNA-p1 and CF001486.mRNA-p1) or CF001412.mRNA-p1.
- 2 Ferricytochrome c + 1.5 H+ + Ubiquinol 6 → 2 Ferrocytochrome c C42H53FeN8O6S2 + Ubiquinone 6 in the cytosol. Ubiquinol 6 cytochrome c reductase, encoded by (CF000647.mRNA-p1 and CF001378.mRNA-p1 and CF001486.mRNA-p1 and CF002615.mRNA-p1) or (CF000647.mRNA-p1 and CF001378.mRNA-p1 and CF002615.mRNA-p1).
- 4 Ferrocytochrome c C42H53FeN8O6S2 + 8 H+ + O2 → 4 Ferricytochrome c + 2 H2O in the cytosol. Cytochrome c oxidase Complex IV, encoded by (CF000362.mRNA-p1 and CF001412.mRNA-p1 and CF001486.mRNA-p1) or (CF000362.mRNA-p1 and CF001412.mRNA-p1 and CF002615.mRNA-p1).
- 2 Ferricytochrome c + D-Lactate → 2 Ferrocytochrome c C42H53FeN8O6S2 + Pyruvate in the cytosol. D lactate dehydrogenase  cytosolicmitochondrial, encoded by CF001486.mRNA-p1.
- 2 Ferrocytochrome c C42H53FeN8O6S2 + Hydrogen peroxide → 2 Ferricytochrome c + 2 H2O in the cytosol. Cytochrome c peroxidase  mitochondrial, encoded by CF001486.mRNA-p1 or CF002615.mRNA-p1.
- 2 Ferricytochrome c + D-Lactate → 2 Ferrocytochrome c C42H53FeN8O6S2 + 2 H+ + Pyruvate in the cytosol. D-lactate dehydrogenase (cytochrome), encoded by CF001486.mRNA-p1 or CF002615.mRNA-p1.
- 2 Ferricytochrome c + L-Lactate → 2 Ferrocytochrome c C42H53FeN8O6S2 + 2 H+ + Pyruvate in the cytosol. L-lactate dehydrogenase (cytochrome), encoded by CF001486.mRNA-p1 or CF002615.mRNA-p1.
- 2 Ferricytochrome c + D-Lactate → 2 Ferrocytochrome c C42H53FeN8O6S2 + Pyruvate in the cytosol. D lactate dehydrogenase  mitochondrial, encoded by CF001486.mRNA-p1.
- 2 Ferricytochrome c + 2 H+ + Ubiquinol-8 → 2 Ferrocytochrome c C42H53FeN8O6S2 + Ubiquinone-8 in the cytosol. Ubiquinol-cytochrome c oxidoreductase Complex III, encoded by (CF001378.mRNA-p1 and CF001486.mRNA-p1) or (CF001378.mRNA-p1 and CF002615.mRNA-p1).
- ATP + DGDP + H+ → ADP + DGTP in the cytosol. ATP:dGDP phosphotransferase, mitochondria, encoded by CF001507.mRNA-p1.
- DGTP → DGDP + H+ in the cytosol. Deoxynucleotide carrier (dgtp), mitochondrial, encoded by CF000544.mRNA-p1.
- Ubiquinone 6 + Succinate → Fumarate + Ubiquinol 6 in the cytosol. Succinate dehydrogenase  ubiquinone 6   mitochondrial, encoded by CF000808.mRNA-p1 and CF001745.mRNA-p1.
- Fumarate + H+ + NADH → NAD+ + Succinate in the cytosol. Fumarate reductase NADH, no gene assigned.
- CoA + GTP + Succinate → GDP + Phosphate + Succinyl-CoA in the cytosol. Succinyl-CoA ligase (GDP-forming), encoded by CF001407.mRNA-p1 and CF002660.mRNA-p1.
- ATP + CoA + H+ + Succinate → ADP + Phosphate + Succinyl-CoA in the cytosol. Succinyl-CoA ligase (ADP-forming), encoded by CF001407.mRNA-p1 and CF002660.mRNA-p1.